Fatty acid synthesis in Helicobacter pylori Cuz20
Subsystem of AGORA2 Helicobacter pylori Cuz20, a genome-scale metabolic model of Helicobacter pylori Cuz20, version 2.01. It holds 99 reactions and 6 genes.
Reactions are grouped by the subsystem they have in other AGORA2 strains.

reaction | equation | compartment | EC | gene rule | PMID
2-methylpropionyl-ACPmalonyl-[acyl-carrier-protein] C-acyltransferase (decarboxylating) | 2-methylpropionyl-ACP,isobutyryl-ACP + H+ + Malonyl-[acyl-carrier protein] → 4-methyl-3-oxo-pentanoyl-ACP + acyl carrier protein + CO2 | cytoplasm | 2.3.1.41 | HPCU_RS01120 and HPCU_RS02945 | -
4-methyl-3-oxo-pentanoyl-ACPNADP+ oxidoreductase | 4-methyl-3-oxo-pentanoyl-ACP + H+ + NADPH ⇌ 4-methyl-3-hydroxy-pentanoyl-ACP + NADP+ | cytoplasm | 1.1.1.100 | HPCU_RS02435 or HPCU_RS02955 | -
3-methylbutanoyl-ACPmalonyl-[acyl-carrier-protein] C-acyltransferase (decarboxylating) | 3-methylbutanoyl-ACP,isovaleryl-ACP + H+ + Malonyl-[acyl-carrier protein] → 5-methyl-3-oxo-hexanoyl-ACP + acyl carrier protein + CO2 | cytoplasm | 2.3.1.41 | HPCU_RS02945 and HPCU_RS01120 | -
5-methyl-3-oxo-hexanoyl-ACPNADP+ oxidoreductase | 5-methyl-3-oxo-hexanoyl-ACP + H+ + NADPH ⇌ 5-methyl-3-hydroxy-hexanoyl-ACP + NADP+ | cytoplasm | 1.1.1.100 | HPCU_RS02435 or HPCU_RS02955 | -
5-methyl-3-hydroxy-hexanoyl-ACP hydro-lyase | 5-methyl-3-hydroxy-hexanoyl-ACP → 5-methyl-trans-hex-2-enoyl-ACP + H2O | cytoplasm | 4.2.1.59 | - | -
5-methyl-trans-hex-2-enoyl-ACPNAD+ oxidoreductase (A-specific) | 5-methyl-trans-hex-2-enoyl-ACP + H+ + NADH → 5-methyl-hexanoyl-ACP + NAD+ | cytoplasm | 1.3.1.9 | HPCU_RS00925 | -
5-methyl-hexanoyl-ACPmalonyl-[acyl-carrier-protein] C-acyltransferase (decarboxylating) | 5-methyl-hexanoyl-ACP + H+ + Malonyl-[acyl-carrier protein] → 7-methyl-3-oxo-octanoyl-ACP + acyl carrier protein + CO2 | cytoplasm | 2.3.1.41 | HPCU_RS01120 and HPCU_RS02945 | -
7-methyl-3-oxo-octanoyl-ACPNADP+ oxidoreductase | 7-methyl-3-oxo-octanoyl-ACP + H+ + NADPH ⇌ 7-methyl-3-hydroxy-octanoyl-ACP + NADP+ | cytoplasm | 1.1.1.100 | HPCU_RS02435 or HPCU_RS02955 | -
7-methyl-3-hydroxy-octanoyl-ACP hydro-lyase | 7-methyl-3-hydroxy-octanoyl-ACP → 7-methyl-trans-oct-2-enoyl-ACP + H2O | cytoplasm | 4.2.1.59 | - | -
7-methyl-trans-oct-2-enoyl-ACPNAD+ oxidoreductase (A-specific) | 7-methyl-trans-oct-2-enoyl-ACP + H+ + NADH → 7-methyl-octanoyl-ACP + NAD+ | cytoplasm | 1.3.1.9 | HPCU_RS00925 | -
7-methyl-octanoyl-ACPmalonyl-[acyl-carrier-protein] C-acyltransferase (decarboxylating) | 7-methyl-octanoyl-ACP + H+ + Malonyl-[acyl-carrier protein] → 9-methyl-3-oxo-decanoyl-ACP + acyl carrier protein + CO2 | cytoplasm | 2.3.1.41 | HPCU_RS01120 and HPCU_RS02945 | -
9-methyl-3-oxo-decanoyl-ACPNADP+ oxidoreductase | 9-methyl-3-oxo-decanoyl-ACP + H+ + NADPH ⇌ 9-methyl-3-hydroxy-decanoyl-ACP + NADP+ | cytoplasm | 1.1.1.100 | HPCU_RS02435 or HPCU_RS02955 | -
9-methyl-3-hydroxy-decanoyl-ACP hydro-lyase | 9-methyl-3-hydroxy-decanoyl-ACP → 9-methyl-trans-dec-2-enoyl-ACP + H2O | cytoplasm | 4.2.1.59 | - | -
9-methyl-trans-dec-2-enoyl-ACPNAD+ oxidoreductase (A-specific) | 9-methyl-trans-dec-2-enoyl-ACP + H+ + NADH → 9-methyl-decanoyl-ACP + NAD+ | cytoplasm | 1.3.1.9 | HPCU_RS00925 | -
9-methyl-decanoyl-ACPmalonyl-[acyl-carrier-protein] C-acyltransferase (decarboxylating) | 9-methyl-decanoyl-ACP + H+ + Malonyl-[acyl-carrier protein] → 11-methyl-3-oxo-dodecanoyl-ACP + acyl carrier protein + CO2 | cytoplasm | 2.3.1.41 | HPCU_RS02945 and HPCU_RS01120 | -
11-methyl-3-oxo-dodecanoyl-ACPNADP+ oxidoreductase | 11-methyl-3-oxo-dodecanoyl-ACP + H+ + NADPH ⇌ 11-methyl-3-hydroxy-dodecanoyl-ACP + NADP+ | cytoplasm | 1.1.1.100 | HPCU_RS02955 or HPCU_RS02435 | -
11-methyl-3-hydroxy-dodecanoyl-ACP hydro-lyase | 11-methyl-3-hydroxy-dodecanoyl-ACP → 11-methyl-trans-dodec-2-enoyl-ACP + H2O | cytoplasm | 4.2.1.59 | - | -
11-methyl-trans-dodec-2-enoyl-ACPNAD+ oxidoreductase (A-specific) | 11-methyl-trans-dodec-2-enoyl-ACP + H+ + NADH → 11-methyl-dodecanoyl-ACP + NAD+ | cytoplasm | 1.3.1.9 | HPCU_RS00925 | -
11-methyl-dodecanoyl-ACPmalonyl-[acyl-carrier-protein] C-acyltransferase (decarboxylating) | 11-methyl-dodecanoyl-ACP + H+ + Malonyl-[acyl-carrier protein] → 13-methyl-3-oxo-tetra-decanoyl-ACP + acyl carrier protein + CO2 | cytoplasm | 2.3.1.41 | HPCU_RS01120 and HPCU_RS02945 | -
13-methyl-3-oxo-tetra-decanoyl-ACPNADP+ oxidoreductase | 13-methyl-3-oxo-tetra-decanoyl-ACP + H+ + NADPH ⇌ 13-methyl-3-hydroxy-tetra-decanoyl-ACP + NADP+ | cytoplasm | 1.1.1.100 | HPCU_RS02955 or HPCU_RS02435 | -
13-methyl-3-hydroxy-tetra-decanoyl-ACP hydro-lyase | 13-methyl-3-hydroxy-tetra-decanoyl-ACP → 13-methyl-trans-tetra-dec-2-enoyl-ACP + H2O | cytoplasm | 4.2.1.59 | - | -
13-methyl-trans-tetra-dec-2-enoyl-ACPNAD+ oxidoreductase (A-specific) | 13-methyl-trans-tetra-dec-2-enoyl-ACP + H+ + NADH → 13-methyl-tetra-decanoyl-ACP + NAD+ | cytoplasm | 1.3.1.9 | HPCU_RS00925 | -
13-methyl-tetra-decanoyl-ACPmalonyl-[acyl-carrier-protein] C-acyltransferase (decarboxylating) | 13-methyl-tetra-decanoyl-ACP + H+ + Malonyl-[acyl-carrier protein] → 15-methyl-3-oxo-hexa-decanoyl-ACP + acyl carrier protein + CO2 | cytoplasm | 2.3.1.41 | HPCU_RS02945 and HPCU_RS01120 | -
15-methyl-3-oxo-hexa-decanoyl-ACPNADP+ oxidoreductase | 15-methyl-3-oxo-hexa-decanoyl-ACP + H+ + NADPH ⇌ 15-methyl-3-hydroxy-hexa-decanoyl-ACP + NADP+ | cytoplasm | 1.1.1.100 | HPCU_RS02435 or HPCU_RS02955 | -
15-methyl-3-hydroxy-hexa-decanoyl-ACP hydro-lyase | 15-methyl-3-hydroxy-hexa-decanoyl-ACP → 15-methyl-trans-hexa-dec-2-enoyl-ACP + H2O | cytoplasm | 4.2.1.59 | - | -
15-methyl-trans-hexa-dec-2-enoyl-ACPNAD+ oxidoreductase (A-specific) | 15-methyl-trans-hexa-dec-2-enoyl-ACP + H+ + NADH → 15-methyl-hexa-decanoyl-ACP + NAD+ | cytoplasm | 1.3.1.9 | HPCU_RS00925 | -
4-methyl-3-oxo-hexanoyl-ACPmalonyl-[acyl-carrier-protein] C-acyltransferase (decarboxylating) | 2-methylbutanoyl-ACP,2-methylbutyryl-ACP + H+ + Malonyl-[acyl-carrier protein] → 4-methyl-3-oxo-hexanoyl-ACP + acyl carrier protein + CO2 | cytoplasm | 2.3.1.41 | HPCU_RS01120 and HPCU_RS02945 | -
4-methyl-3-oxo-hexanoyl-ACPNADP+ oxidoreductase | 4-methyl-3-oxo-hexanoyl-ACP + H+ + NADPH ⇌ 4-methyl-3-hydroxy-hexanoyl-ACP + NADP+ | cytoplasm | 1.1.1.100 | HPCU_RS02435 or HPCU_RS02955 | -
4-methyl-3-hydroxy-hexanoyl-ACP hydro-lyase | 4-methyl-3-hydroxy-hexanoyl-ACP → 4-methyl-trans-hex-2-enoyl-ACP + H2O | cytoplasm | 4.2.1.59 | - | -
4-methyl-trans-hex-2-enoyl-ACPNAD+ oxidoreductase (A-specific) | 4-methyl-trans-hex-2-enoyl-ACP + H+ + NADH → 4-methyl-hexanoyl-ACP + NAD+ | cytoplasm | 1.3.1.9 | HPCU_RS00925 | -
4-methyl-hexanoyl-ACPmalonyl-[acyl-carrier-protein] C-acyltransferase (decarboxylating) | 4-methyl-hexanoyl-ACP + H+ + Malonyl-[acyl-carrier protein] → 6-methyl-3-oxo-octanoyl-ACP + acyl carrier protein + CO2 | cytoplasm | 2.3.1.41 | HPCU_RS01120 and HPCU_RS02945 | -
6-methyl-3-oxo-octanoyl-ACPNADP+ oxidoreductase | 6-methyl-3-oxo-octanoyl-ACP + H+ + NADPH ⇌ 6-methyl-3-hydroxy-octanoyl-ACP + NADP+ | cytoplasm | 1.1.1.100 | HPCU_RS02435 or HPCU_RS02955 | -
6-methyl-3-hydroxy-octanoyl-ACP hydro-lyase | 6-methyl-3-hydroxy-octanoyl-ACP → 6-methyl-trans-oct-2-enoyl-ACP + H2O | cytoplasm | 4.2.1.59 | - | -
6-methyl-trans-oct-2-enoyl-ACPNAD+ oxidoreductase (A-specific) | 6-methyl-trans-oct-2-enoyl-ACP + H+ + NADH → 6-methyl-octanoyl-ACP + NAD+ | cytoplasm | 1.3.1.9 | HPCU_RS00925 | -
6-methyl-octanoyl-ACPmalonyl-[acyl-carrier-protein] C-acyltransferase (decarboxylating) | 6-methyl-octanoyl-ACP + H+ + Malonyl-[acyl-carrier protein] → 8-methyl-3-oxo-decanoyl-ACP + acyl carrier protein + CO2 | cytoplasm | 2.3.1.41 | HPCU_RS02945 and HPCU_RS01120 | -
8-methyl-3-oxo-decanoyl-ACPNADP+ oxidoreductase | 8-methyl-3-oxo-decanoyl-ACP + H+ + NADPH ⇌ 8-methyl-3-hydroxy-decanoyl-ACP + NADP+ | cytoplasm | 1.1.1.100 | HPCU_RS02955 or HPCU_RS02435 | -
8-methyl-3-hydroxy-decanoyl-ACP hydro-lyase | 8-methyl-3-hydroxy-decanoyl-ACP → 8-methyl-trans-dec-2-enoyl-ACP + H2O | cytoplasm | 4.2.1.59 | - | -
8-methyl-trans-dec-2-enoyl-ACPNAD+ oxidoreductase (A-specific) | 8-methyl-trans-dec-2-enoyl-ACP + H+ + NADH → 8-methyl-decanoyl-ACP + NAD+ | cytoplasm | 1.3.1.9 | HPCU_RS00925 | -
8-methyl-decanoyl-ACPmalonyl-[acyl-carrier-protein] C-acyltransferase (decarboxylating) | 8-methyl-decanoyl-ACP + H+ + Malonyl-[acyl-carrier protein] → 10-methyl-3-oxo-dodecanoyl-ACP + acyl carrier protein + CO2 | cytoplasm | 2.3.1.41 | HPCU_RS01120 and HPCU_RS02945 | -
10-methyl-3-oxo-dodecanoyl-ACPNADP+ oxidoreductase | 10-methyl-3-oxo-dodecanoyl-ACP + H+ + NADPH ⇌ 10-methyl-3-hydroxy-dodecanoyl-ACP + NADP+ | cytoplasm | 1.1.1.100 | HPCU_RS02435 or HPCU_RS02955 | -
10-methyl-3-hydroxy-dodecanoyl-ACP hydro-lyase | 10-methyl-3-hydroxy-dodecanoyl-ACP → 10-methyl-trans-dodec-2-enoyl-ACP + H2O | cytoplasm | 4.2.1.59 | - | -
10-methyl-trans-dodec-2-enoyl-ACPNAD+ oxidoreductase (A-specific) | 10-methyl-trans-dodec-2-enoyl-ACP + H+ + NADH → 10-methyl-dodecanoyl-ACP + NAD+ | cytoplasm | 1.3.1.9 | HPCU_RS00925 | -
10-methyl-dodecanoyl-ACPmalonyl-[acyl-carrier-protein] C-acyltransferase (decarboxylating) | 10-methyl-dodecanoyl-ACP + H+ + Malonyl-[acyl-carrier protein] → 12-methyl-3-oxo-tetra-decanoyl-ACP + acyl carrier protein + CO2 | cytoplasm | 2.3.1.41 | HPCU_RS01120 and HPCU_RS02945 | -
12-methyl-3-oxo-tetra-decanoyl-ACPNADP+ oxidoreductase | 12-methyl-3-oxo-tetra-decanoyl-ACP + H+ + NADPH ⇌ 12-methyl-3-hydroxy-tetra-decanoyl-ACP + NADP+ | cytoplasm | 1.1.1.100 | HPCU_RS02955 or HPCU_RS02435 | -
12-methyl-3-hydroxy-tetra-decanoyl-ACP hydro-lyase | 12-methyl-3-hydroxy-tetra-decanoyl-ACP → 12-methyl-trans-tetra-dec-2-enoyl-ACP + H2O | cytoplasm | 4.2.1.59 | - | -
12-methyl-trans-tetra-dec-2-enoyl-ACPNAD+ oxidoreductase (A-specific) | 12-methyl-trans-tetra-dec-2-enoyl-ACP + H+ + NADH → 12-methyl-tetra-decanoyl-ACP + NAD+ | cytoplasm | 1.3.1.9 | HPCU_RS00925 | -
12-methyl-tetra-decanoyl-ACPmalonyl-[acyl-carrier-protein] C-acyltransferase (decarboxylating) | 12-methyl-tetra-decanoyl-ACP + H+ + Malonyl-[acyl-carrier protein] → 14-methyl-3-oxo-hexa-decanoyl-ACP + acyl carrier protein + CO2 | cytoplasm | 2.3.1.41 | HPCU_RS01120 and HPCU_RS02945 | -
14-methyl-3-oxo-hexa-decanoyl-ACPNADP+ oxidoreductase | 14-methyl-3-oxo-hexa-decanoyl-ACP + H+ + NADPH ⇌ 14-methyl-3-hydroxy-hexa-decanoyl-ACP + NADP+ | cytoplasm | 1.1.1.100 | HPCU_RS02435 or HPCU_RS02955 | -
14-methyl-3-hydroxy-hexa-decanoyl-ACP hydro-lyase | 14-methyl-3-hydroxy-hexa-decanoyl-ACP → 14-methyl-trans-hexa-dec-2-enoyl-ACP + H2O | cytoplasm | 4.2.1.59 | - | -
14-methyl-trans-hexa-dec-2-enoyl-ACPNAD+ oxidoreductase (A-specific) | 14-methyl-trans-hexa-dec-2-enoyl-ACP + H+ + NADH → 14-methyl-hexa-decanoyl-ACP + NAD+ | cytoplasm | 1.3.1.9 | HPCU_RS00925 | -
10-methyl-trans-undec-2-enoyl-ACPNAD+ oxidoreductase (A-specific) | 10-methyl-trans-undec-2-enoyl-ACP + H+ + NADH → 10-methyl-undecanoyl-ACP + NAD+ | cytoplasm | 1.3.1.9 | HPCU_RS00925 | -
10-methyl-undecanoyl-ACPmalonyl-[acyl-carrier-protein] C-acyltransferase (decarboxylating) | 10-methyl-undecanoyl-ACP + H+ + Malonyl-[acyl-carrier protein] → 12-methyl-3-oxo-tridecanoyl-ACP + acyl carrier protein + CO2 | cytoplasm | 2.3.1.41 | HPCU_RS01120 and HPCU_RS02945 | -
12-methyl-3-oxo-tridecanoyl-ACPNADP+ oxidoreductase | 12-methyl-3-oxo-tridecanoyl-ACP + H+ + NADPH ⇌ 12-methyl-3-hydroxy-tridecanoyl-ACP + NADP+ | cytoplasm | 1.1.1.100 | HPCU_RS02435 or HPCU_RS02955 | -
12-methyl-trans-tridec-2-enoyl-ACPNAD+ oxidoreductase (A-specific) | 12-methyl-trans-tridec-2-enoyl-ACP + H+ + NADH → 12-methyl-tridecanoyl-ACP + NAD+ | cytoplasm | 1.3.1.9 | HPCU_RS00925 | -
12-methyl-tridecanoyl-ACPmalonyl-[acyl-carrier-protein] C-acyltransferase (decarboxylating) | 12-methyl-tridecanoyl-ACP + H+ + Malonyl-[acyl-carrier protein] → 14-methyl-3-oxo-pentadecanoyl-ACP + acyl carrier protein + CO2 | cytoplasm | 2.3.1.41 | HPCU_RS01120 and HPCU_RS02945 | -
14-methyl-3-oxo-pentadecanoyl-ACPNADP+ oxidoreductase | 14-methyl-3-oxo-pentadecanoyl-ACP + H+ + NADPH ⇌ 14-methyl-3-hydroxy-pentadecanoyl-ACP + NADP+ | cytoplasm | 1.1.1.100 | HPCU_RS02955 or HPCU_RS02435 | -
14-methyl-trans-pentadec-2-enoyl-ACPNAD+ oxidoreductase (A-specific) | 14-methyl-trans-pentadec-2-enoyl-ACP + H+ + NADH → 14-methyl-pentadecanoyl-ACP + NAD+ | cytoplasm | 1.3.1.9 | HPCU_RS00925 | -
4-methyl-trans-pent-2-enoyl-ACPNAD+ oxidoreductase (A-specific) | 4-methyl-trans-pent-2-enoyl-ACP + H+ + NADH → 4-methyl-pentanoyl-ACP + NAD+ | cytoplasm | 1.3.1.9 | HPCU_RS00925 | -
4-methyl-pentanoyl-ACPmalonyl-[acyl-carrier-protein] C-acyltransferase (decarboxylating) | 4-methyl-pentanoyl-ACP + H+ + Malonyl-[acyl-carrier protein] → 6-methyl-3-oxo-heptanoyl-ACP + acyl carrier protein + CO2 | cytoplasm | 2.3.1.41 | HPCU_RS02945 and HPCU_RS01120 | -
6-methyl-3-oxo-heptanoyl-ACPNADP+ oxidoreductase | 6-methyl-3-oxo-heptanoyl-ACP + H+ + NADPH ⇌ 6-methyl-3-hydroxy-heptanoyl-ACP + NADP+ | cytoplasm | 1.1.1.100 | HPCU_RS02435 or HPCU_RS02955 | -
6-methyl-trans-hept-2-enoyl-ACPNAD+ oxidoreductase (A-specific) | 6-methyl-trans-hept-2-enoyl-ACP + H+ + NADH → 6-methyl-heptanoyl-ACP + NAD+ | cytoplasm | 1.3.1.9 | HPCU_RS00925 | -
6-methyl-heptanoyl-ACPmalonyl-[acyl-carrier-protein] C-acyltransferase (decarboxylating) | 6-methyl-heptanoyl-ACP + H+ + Malonyl-[acyl-carrier protein] → 8-methyl-3-oxo-nonanoyl-ACP + acyl carrier protein + CO2 | cytoplasm | 2.3.1.41 | HPCU_RS02945 and HPCU_RS01120 | -
8-methyl-3-oxo-nonanoyl-ACPNADP+ oxidoreductase | 8-methyl-3-oxo-nonanoyl-ACP + H+ + NADPH ⇌ 8-methyl-3-hydroxy-nonanoyl-ACP + NADP+ | cytoplasm | 1.1.1.100 | HPCU_RS02435 or HPCU_RS02955 | -
8-methyl-trans-non-2-enoyl-ACPNAD+ oxidoreductase (A-specific) | 8-methyl-trans-non-2-enoyl-ACP + H+ + NADH → 8-methyl-nonanoyl-ACP + NAD+ | cytoplasm | 1.3.1.9 | HPCU_RS00925 | -
8-methyl-nonanoyl-ACPmalonyl-[acyl-carrier-protein] C-acyltransferase (decarboxylating) | 8-methyl-nonanoyl-ACP + H+ + Malonyl-[acyl-carrier protein] → 10-methyl-3-oxo-undecanoyl-ACP + acyl carrier protein + CO2 | cytoplasm | 2.3.1.41 | HPCU_RS01120 and HPCU_RS02945 | -
10-methyl-3-oxo-undecanoyl-ACPNADP+ oxidoreductase | 10-methyl-3-oxo-undecanoyl-ACP + H+ + NADPH ⇌ 10-methyl-3-hydroxy-undecanoyl-ACP + NADP+ | cytoplasm | 1.1.1.100 | HPCU_RS02955 or HPCU_RS02435 | -
beta-ketoacyl-ACP synthase | Acetyl-ACP + H+ + Malonyl-[acyl-carrier protein] → acyl carrier protein + Acetoacetyl-ACP + CO2 | cytoplasm | 2.3.1.41 | HPCU_RS01120 and HPCU_RS02945 | -
3-oxoacyl-[acyl-carrier-protein] reductase (n-C4:0) | Acetoacetyl-ACP + H+ + NADPH ⇌ (3R)-3-Hydroxyacyl-[acyl-carrier protein] + NADP+ | cytoplasm | 1.1.1.100 | HPCU_RS02435 or HPCU_RS02955 or WP_001160832.1 | -
3-hydroxyacyl-[acyl-carrier-protein] dehydratase (n-C4:0) | (3R)-3-Hydroxyacyl-[acyl-carrier protein] → But-2-enoyl-[acyl-carrier protein] + H2O | cytoplasm | 4.2.1.59 | - | -
enoyl-[acyl-carrier-protein] reductase (NADH) (n-C4:0) | But-2-enoyl-[acyl-carrier protein] + H+ + NADH → Butyryl-ACP (n-C4:0ACP) + NAD+ | cytoplasm | 1.3.1.9 | HPCU_RS00925 | -
3-oxoacyl-[acyl-carrier-protein] synthase (n-C6:0) | Butyryl-ACP (n-C4:0ACP) + H+ + Malonyl-[acyl-carrier protein] → 3-Oxohexanoyl-[acyl-carrier protein] + acyl carrier protein + CO2 | cytoplasm | 2.3.1.41 | HPCU_RS01120 and HPCU_RS02945 | -
3-oxoacyl-[acyl-carrier-protein] reductase (n-C6:0) | 3-Oxohexanoyl-[acyl-carrier protein] + H+ + NADPH ⇌ (R)-3-Hydroxyhexanoyl-[acyl-carrier protein] + NADP+ | cytoplasm | 1.1.1.100 | HPCU_RS02955 or HPCU_RS02435 or WP_001160832.1 | -
3-hydroxyacyl-[acyl-carrier-protein] dehydratase (n-C6:0) | (R)-3-Hydroxyhexanoyl-[acyl-carrier protein] → H2O + trans-Hex-2-enoyl-[acyl-carrier protein] | cytoplasm | 4.2.1.59 | - | -
enoyl-[acyl-carrier-protein] reductase (NADH) (n-C6:0) | H+ + NADH + trans-Hex-2-enoyl-[acyl-carrier protein] → Hexanoyl-ACP (n-C6:0ACP) + NAD+ | cytoplasm | 1.3.1.9 | HPCU_RS00925 | -
3-oxoacyl-[acyl-carrier-protein] synthase (n-C8:0) | H+ + Hexanoyl-ACP (n-C6:0ACP) + Malonyl-[acyl-carrier protein] → 3-Oxooctanoyl-[acyl-carrier protein] + acyl carrier protein + CO2 | cytoplasm | 2.3.1.41 | HPCU_RS01120 and HPCU_RS02945 | -
3-oxoacyl-[acyl-carrier-protein] reductase (n-C8:0) | 3-Oxooctanoyl-[acyl-carrier protein] + H+ + NADPH ⇌ (R)-3-Hydroxyoctanoyl-[acyl-carrier protein] + NADP+ | cytoplasm | 1.1.1.100 | HPCU_RS02435 or HPCU_RS02955 or WP_001160832.1 | -
3-hydroxyacyl-[acyl-carrier-protein] dehydratase (n-C8:0) | (R)-3-Hydroxyoctanoyl-[acyl-carrier protein] → H2O + trans-Oct-2-enoyl-[acyl-carrier protein] | cytoplasm | 4.2.1.59 | - | -
enoyl-[acyl-carrier-protein] reductase (NADH) (n-C8:0) | H+ + NADH + trans-Oct-2-enoyl-[acyl-carrier protein] → NAD+ + Octanoyl-ACP (n-C8:0ACP) | cytoplasm | 1.3.1.9 | HPCU_RS00925 | -
3-oxoacyl-[acyl-carrier-protein] synthase (n-C10:0) | H+ + Malonyl-[acyl-carrier protein] + Octanoyl-ACP (n-C8:0ACP) → 3-Oxodecanoyl-[acyl-carrier protein] + acyl carrier protein + CO2 | cytoplasm | 2.3.1.41 | HPCU_RS02945 and HPCU_RS01120 | -
3-oxoacyl-[acyl-carrier-protein] reductase (n-C10:0) | 3-Oxodecanoyl-[acyl-carrier protein] + H+ + NADPH ⇌ (R)-3-Hydroxydecanoyl-[acyl-carrier protein] + NADP+ | cytoplasm | 1.1.1.100 | HPCU_RS02955 or HPCU_RS02435 or WP_001160832.1 | -
3-hydroxyacyl-[acyl-carrier-protein] dehydratase (n-C10:0) | (R)-3-Hydroxydecanoyl-[acyl-carrier protein] → H2O + trans-Dec-2-enoyl-[acyl-carrier protein] | cytoplasm | 4.2.1.59 | - | -
enoyl-[acyl-carrier-protein] reductase (NADH) (n-C10:0) | H+ + NADH + trans-Dec-2-enoyl-[acyl-carrier protein] → Decanoyl-ACP (n-C10:0ACP) + NAD+ | cytoplasm | 1.3.1.9 | HPCU_RS00925 | -
3-oxoacyl-[acyl-carrier-protein] synthase (n-C12:0) | Decanoyl-ACP (n-C10:0ACP) + H+ + Malonyl-[acyl-carrier protein] → 3-Oxododecanoyl-[acyl-carrier protein] + acyl carrier protein + CO2 | cytoplasm | 2.3.1.41 | HPCU_RS02945 and HPCU_RS01120 | -
3-oxoacyl-[acyl-carrier-protein] reductase (n-C12:0) | 3-Oxododecanoyl-[acyl-carrier protein] + H+ + NADPH ⇌ (R)-3-Hydroxydodecanoyl-[acyl-carrier protein] + NADP+ | cytoplasm | 1.1.1.100 | HPCU_RS02955 or HPCU_RS02435 or WP_001160832.1 | -
3-hydroxyacyl-[acyl-carrier-protein] dehydratase (n-C12:0) | (R)-3-Hydroxydodecanoyl-[acyl-carrier protein] → H2O + trans-Dodec-2-enoyl-[acyl-carrier protein] | cytoplasm | 4.2.1.59 | - | -
enoyl-[acyl-carrier-protein] reductase (NADH) (n-C12:0) | H+ + NADH + trans-Dodec-2-enoyl-[acyl-carrier protein] → Dodecanoyl-ACP (n-C12:0ACP) + NAD+ | cytoplasm | 1.3.1.9 | HPCU_RS00925 | -
3-oxoacyl-[acyl-carrier-protein] synthase (n-C14:0) | Dodecanoyl-ACP (n-C12:0ACP) + H+ + Malonyl-[acyl-carrier protein] → 3-Oxotetradecanoyl-[acyl-carrier protein] + acyl carrier protein + CO2 | cytoplasm | 2.3.1.41 | HPCU_RS02945 and HPCU_RS01120 | -
3-oxoacyl-[acyl-carrier-protein] reductase (n-C14:0) | 3-Oxotetradecanoyl-[acyl-carrier protein] + H+ + NADPH ⇌ (R)-3-Hydroxytetradecanoyl-[acyl-carrier protein] + NADP+ | cytoplasm | 1.1.1.100 | HPCU_RS02435 or HPCU_RS02955 or WP_001160832.1 | -
3-hydroxyacyl-[acyl-carrier-protein] dehydratase (n-C14:0) | (R)-3-Hydroxytetradecanoyl-[acyl-carrier protein] → H2O + trans-Tetradec-2-enoyl-[acyl-carrier protein] | cytoplasm | 4.2.1.59 | - | -
enoyl-[acyl-carrier-protein] reductase (NADH) (n-C14:0) | H+ + NADH + trans-Tetradec-2-enoyl-[acyl-carrier protein] → Myristoyl-ACP (n-C14:0ACP) + NAD+ | cytoplasm | 1.3.1.9 | HPCU_RS00925 | -
3-oxoacyl-[acyl-carrier-protein] synthase (n-C16:0) | H+ + Malonyl-[acyl-carrier protein] + Myristoyl-ACP (n-C14:0ACP) → 3-Oxohexadecanoyl-[acyl-carrier protein] + acyl carrier protein + CO2 | cytoplasm | 2.3.1.41 | HPCU_RS01120 and HPCU_RS02945 | -
3-oxoacyl-[acyl-carrier-protein] reductase (n-C16:0) | 3-Oxohexadecanoyl-[acyl-carrier protein] + H+ + NADPH ⇌ R-3-hydroxypalmitoyl-[acyl-carrier protein] + NADP+ | cytoplasm | 1.1.1.100 | HPCU_RS02435 or HPCU_RS02955 or WP_001160832.1 | -
3-hydroxyacyl-[acyl-carrier-protein] dehydratase (n-C16:0) | R-3-hydroxypalmitoyl-[acyl-carrier protein] → H2O + trans-Hexadec-2-enoyl-[acyl-carrier protein] | cytoplasm | 4.2.1.59 | - | -
enoyl-[acyl-carrier-protein] reductase (NADH) (n-C16:0) | H+ + NADH + trans-Hexadec-2-enoyl-[acyl-carrier protein] → NAD+ + Palmitoyl-ACP (n-C16:0ACP) | cytoplasm | 1.3.1.9 | HPCU_RS00925 | -
3-oxoacyl-[acyl-carrier-protein] synthase (n-C18:0) | H+ + Malonyl-[acyl-carrier protein] + Palmitoyl-ACP (n-C16:0ACP) → 3-Oxooctadecanoyl-[acyl-carrier protein] + acyl carrier protein + CO2 | cytoplasm | 2.3.1.41 | HPCU_RS01120 and HPCU_RS02945 | -
3-oxoacyl-[acyl-carrier-protein] reductase (n-C18:0) | 3-Oxooctadecanoyl-[acyl-carrier protein] + H+ + NADPH ⇌ (R)-3-Hydroxyoctadecanoyl-[acyl-carrier protein] + NADP+ | cytoplasm | 1.1.1.100 | HPCU_RS02435 or HPCU_RS02955 | -
3-hydroxyacyl-[acyl-carrier-protein] dehydratase (n-C18:0) | (R)-3-Hydroxyoctadecanoyl-[acyl-carrier protein] → H2O + trans-octadec-2-enoyl-[acyl-carrier protein] | cytoplasm | 4.2.1.59 | - | -
enoyl-[acyl-carrier-protein] reductase (NADH) (n-C18:0) | H+ + NADH + trans-octadec-2-enoyl-[acyl-carrier protein] → NAD+ + Octadecanoyl-ACP (n-C18:0ACP) | cytoplasm | 1.3.1.9 | HPCU_RS00925 | -
Fatty Acid Synthase Polyunsaturated Fatty Acid Biosynthesis | 3-Oxostearoyl-ACP + H+ + NADPH → 3-Hydroxystearoyl-ACP + NADP+ | cytoplasm | 2.3.1.85 | WP_001160832.1 | -

Genes: HPCU_RS02955, HPCU_RS02435, WP_001160832.1, HPCU_RS02945, HPCU_RS01120, HPCU_RS00925